toxoflavin biosynthesis in Serinicoccus marinus
Subsystem of Serinicoccus-marinus (paromita98/RECONSTRUCTION-OF-GENOME-SCALE-METABOLIC-MODEL), a genome-scale metabolic model of Serinicoccus marinus. It holds 5 reactions and 1 gene.

1. GTP 7,8-8,9-dihydrolase (diphosphate-forming) (rxn00300_c0), EC 3.5.4.25
   3 H2O + GTP => PPi + 3 H+ + Formate + 2,5-Diamino-6-(5'-phosphoribosylamino)-4-pyrimidineone  (cytosol)
   Genes: NZ_CP043808_1_2641473_2640247

2. 2,5-Diamino-6-hydroxy-4-(5-phosphoribosylamino)-pyrimidine 2-aminohydrolase (rxn02475_c0), EC 3.5.4.26
   H2O + H+ + 2,5-Diamino-6-(5'-phosphoribosylamino)-4-pyrimidineone => NH3 + 5-Amino-6--5-phosphoribosylaminouracil  (cytosol)

3. 5-amino-6-(5-phosphoribitylamino)uracil:NADP+ 1'-oxidoreductase (rxn02474_c0), EC 1.1.1.193
   NADP + 5-Amino-6--5-phosphoribitylaminouracil <=> H+ + NADPH + 5-Amino-6--5-phosphoribosylaminouracil  (cytosol)

4. 2,5-diamino-6-ribitylamino-4(3H)-pyrimidinone 5'-phosphate deaminase (rxn10506_c0), EC 3.5.4.26
   H2O + H+ + 2,5-diamino-6-ribitylamino-4(3H)-pyrimidinone 5'-phosphate => NH3 + 5-Amino-6--5-phosphoribitylaminouracil  (cytosol)

5. pyrimidine phosphatase (rxn05039_c0), EC 3.1.3.104
   H2O + 5-Amino-6--5-phosphoribitylaminouracil => Phosphate + 4--1-D-Ribitylamino-5-aminouracil  (cytosol)